Chlorocyclohexane and chlorobenzene degradation in Fusobacterium ulcerans
Subsystem of 861.5 (emmamglass/PATHGENN), a genome-scale metabolic model of Fusobacterium ulcerans. It holds 6 reactions and 3 genes.
The model file names no subsystems; reactions are grouped by the subsystem or pathway that their identifiers have in BiGG, VMH, KEGG or MetaCyc, so a group may be only a fragment of its pathway.
Gene identifiers with a prefix, such as pla:Plav_2252, appear to be sequence matches in KEGG and can belong to other species.

- trans-4-Carboxymethylenebut-2-en-4-olide + H2O <=> Maleylacetate + H+ in the cytosol. 4-carboxymethylenebut-2-en-4-olide lactonohydrolase (EC 3.1.1.45), encoded by pla:Plav_2252 or dpg:DESPIGER_0862.
- 4-Carboxymethylenebut-2-en-4-olide + H2O <=> H+ + Maleylacetate in the cytosol. 4-Carboxymethylenebut-2-en-4-olide lactonohydrolase (EC 3.1.1.45), encoded by pla:Plav_2252 or dpg:DESPIGER_0862.
- 2,5-Dichloro-carboxymethylenebut-2-en-4-olide + H2O => 2,5-Dichloro-4-oxohex-2-enedioate + H+ in the cytosol. 4-carboxymethylenebut-2-en-4-olide lactonohydrolase (EC 3.1.1.45), encoded by pla:Plav_2252 or dpg:DESPIGER_0862.
- 2,3,5-Trichlorodienelactone + H2O => 2,3,5-Trichloromaleylacetate + H+ in the cytosol. 2,3,5-trichlorodienelactone lactonohydrolase (EC 3.1.1.45), encoded by pla:Plav_2252 or dpg:DESPIGER_0862.
- Protoanemonin + H2O <=> cis-Acetylacrylate + H+ in the cytosol. Protoanemonin lactonohydrolase (EC 3.1.1.45), encoded by pla:Plav_2252 or dpg:DESPIGER_0862.
- Chloroacetic acid + H2O <=> Cl- + H+ + Glycolate in the cytosol. Chloroacetic acid halidohydrolase (EC 3.8.1.2, 3.8.1.3), encoded by ful:C4N20_15000.

Genes: pla:Plav_2252, dpg:DESPIGER_0862, ful:C4N20_15000